Histidine metabolism in Enterococcus faecium EnGen0312
Subsystem of AGORA2 Enterococcus faecium EnGen0312, a genome-scale metabolic model of Enterococcus faecium EnGen0312, version 2.01. It holds 3 reactions and 4 genes.

- N-Formimidoyl-L-glutamate + H2O + H+ => Formamide + L-glutamate in the cytosol. formimidoylglutamase (EC 3.5.3.8), encoded by UKQ_RS18285.
- H2O + L-Histidinol phosphate => L-Histidinol + phosphate in the cytosol. histidinol-phosphatase (EC 3.1.3.15), encoded by 1158652.3.2875_11.peg or 1158652.3.960_11.peg.
- H2O + N-Formyl-L-aspartate <=> L-aspartate + Formate in the cytosol. N-Formyl-L-aspartate amidohydrolase, encoded by UKQ_RS08475.

Genes: UKQ_RS18285, 1158652.3.2875_11.peg, 1158652.3.960_11.peg, UKQ_RS08475